Drug metabolism - cytochrome P450 in Gemella morbillorum
Subsystem of 29391.22 (emmamglass/Bacterial_Pathogens_GENRE_Database), a genome-scale metabolic model of Gemella morbillorum. It holds 4 reactions and 2 genes.
The model file names no subsystems; reactions are grouped by the subsystem or pathway that their identifiers have in BiGG, VMH, KEGG or MetaCyc, so a group may be only a fragment of its pathway.
Gene identifiers with a prefix, such as lli:uc509_1501, appear to be sequence matches in KEGG and can belong to other species.

reaction | equation | compartment | EC | gene rule | PMID
2-phenyl-1,3-propanediol monocarbamate:NAD+ oxidoreductase | 2-Phenyl-1,3-propanediol monocarbamate + NAD <=> 3-Carbamoyl-2-phenylpropionaldehyde + NADH + H+ | cytosol | 1.1.1.1 | lli:uc509_1501 | -
4-hydroxy-5-phenyltetrahydro-1,3-oxazin-2-one:NAD+ oxidoreductase | 4-Hydroxy-5-phenyltetrahydro-1,3-oxazin-2-one + NAD => 5-Phenyl-1,3-oxazinane-2,4-dione + NADH + H+ | cytosol | 1.1.1.1 | lli:uc509_1501 | -
alcophosphamide:NAD+ oxidoreductase | Aldophosphamide + NADH + H+ <=> Alcophosphamide + NAD | cytosol | 1.1.1.1 | lli:uc509_1501 | -
4-Glutathionyl Cyclophosphamide Hydrolase | GSH + Aldophosphamide <=> 4-Glutathionyl cyclophosphamide + H2O | cytosol | 2.5.1.18 | sas:SAS0873 | -